Pyruvate metabolism in Sutterella wadsworthensis 2 1 59BFAA
Subsystem of AGORA2 Sutterella wadsworthensis 2 1 59BFAA, a genome-scale metabolic model of Sutterella wadsworthensis 2 1 59BFAA, version 2.01. It holds 7 reactions and 15 genes.

1. aldehyde dehydrogenase (aminoacetaldehyde, nad[c]) (AACGLYDH), EC 1.2.1.3
   Aminoacetaldehyde + H2O + NAD+ ⇌ Glycine + 2 H+ + NADH  (cytosol)
   Genes: WP_038006535.1 or HMPREF9465_RS06685 or WP_005435331.1

2. Acetyl-CoA:carbon-dioxide ligase (ADP-forming) (ACCOACL), EC 6.4.1.2
   Acetyl-CoA + Carboxybiotin-carboxyl-carrier protein → Holocarboxylase (biotin covalent bound to Lys residue of apoC) + Malonyl-CoA  (cytosol)
   Genes: HMPREF9465_RS00565 and unknown gene

3. (R)-Acetoin racemase (ACTNR)
   (R)-Acetoin ⇌ (S)-Acetoin  (cytosol)
   Genes: WP_005434365.1 or HMPREF9465_RS04130

4. alcohol dehydrogenase (glycerol) (ALCD19), EC 1.1.1.1
   D-Glyceraldehyde + H+ + NADH ⇌ Glycerol + NAD+  (cytosol)
   Genes: WP_005434670.1 or HMPREF9465_RS04930 or WP_005436488.1

5. alcohol dehydrogenase (butanol) (ALCD4), EC 1.1.1.-
   butanol + NAD+ ⇌ Butanal + H+ + NADH  (cytosol)
   Genes: (HMPREF9465_RS05550 or HMPREF9465_RS09770) and unknown gene

6. Lactaldehyde Dehydrogenase (LCADi), EC 1.2.1.22
   H2O + (S)-lactaldehyde + NAD+ → 2 H+ + L-lactate + NADH  (cytosol)
   Genes: HMPREF9465_RS04525

7. Pyruvate-flavodoxin oxidoreductase (EC 1.2.7.-) (POR4), EC 1.2.7.1
   Acetyl-CoA + CO2 + Reduced ferredoxin ⇌ CoA + Oxidized ferredoxin + H+ + Pyruvate  (cytosol)
   Genes: HMPREF9465_RS03660 or HMPREF9465_RS03670 or HMPREF9465_RS03665

Genes: WP_038006535.1, HMPREF9465_RS06685, WP_005435331.1, HMPREF9465_RS00565, WP_005434365.1, HMPREF9465_RS04130, WP_005434670.1, HMPREF9465_RS04930, WP_005436488.1, HMPREF9465_RS05550, HMPREF9465_RS09770, HMPREF9465_RS04525, HMPREF9465_RS03660, HMPREF9465_RS03670, HMPREF9465_RS03665